Model Exported from COBRA Toolbox (linnsandvik/Supplementary-data-Master-thesis): Amino Acids and Derivatives (part 4 of 6)
Organism: Bacillus subtilis subsp. subtilis str. 168
1742 reactions and 1146 genes.

785. isotetradecanoyl-phosphatidic acid phosphatase, EC 3.1.3.4
   C00001 + cpd15679 -> C00009 + C00080 + cpd15703  (cytoplasm)
   Genes: unpK

786. isotetradecanoyl-Diacylglycerol kinase, EC 2.7.1.107
   C00002 + cpd15703 -> C00008 + cpd15679  (cytoplasm)
   Genes: unpK

787. isotetradecanoyl-UDP-glucosyltransferase (monoglucosyl)
   C00029 + cpd15703 <-> C00015 + cpd15742  (cytoplasm)
   Genes: ykoN

788. isotetradecanoyl-UDP-glucosyltransferase (diglucosyl)
   C00029 + cpd15742 <-> C00015 + cpd15733  (cytoplasm)
   Genes: ugtP

789. isotetradecanoyl-UDP-glucosyltransferase (triglucosyl)
   C00029 + cpd15733 <-> C00015 + cpd15712  (cytoplasm)

790. TECA4S
   C00001 + 30 C00029 + 30 C00203 <-> 30 C00015 + 30 C00105 + cpd11459  (cytoplasm)
   Genes: ggaB or ggaA

791. palmitoyl-UDP-glucosyltransferase (triglucosyl)
   C00029 + cpd15728 <-> C00015 + cpd15707  (cytoplasm)

792. myristoyl-UDP-glucosyltransferase (triglucosyl)
   C00029 + cpd15729 <-> C00015 + cpd15708  (cytoplasm)

793. isoheptadecanoyl-UDP-glucosyltransferase (triglucosyl)
   C00029 + cpd15731 <-> C00015 + cpd15710  (cytoplasm)

794. anteisoheptadecanoyl-UDP-glucosyltransferase (triglucosyl)
   C00029 + cpd15732 <-> C00015 + cpd15711  (cytoplasm)

795. isopentadecanoyl-UDP-glucosyltransferase (triglucosyl)
   C00029 + cpd15734 <-> C00015 + cpd15713  (cytoplasm)

796. anteisopentadecanoyl-UDP-glucosyltransferase (triglucosyl)
   C00029 + cpd15735 <-> C00015 + cpd15714  (cytoplasm)

797. isohexadecanoyl-UDP-glucosyltransferase (triglucosyl)
   C00029 + cpd15736 <-> C00015 + cpd15715  (cytoplasm)

798. palmitoyl-UDP-glucosyltransferase (diglucosyl)
   C00029 + cpd15737 <-> C00015 + cpd15728  (cytoplasm)
   Genes: ugtP

799. myristoyl-UDP-glucosyltransferase (diglucosyl)
   C00029 + cpd15738 <-> C00015 + cpd15729  (cytoplasm)
   Genes: ugtP

800. isoheptadecanoyl-UDP-glucosyltransferase (diglucosyl)
   C00029 + cpd15740 <-> C00015 + cpd15731  (cytoplasm)
   Genes: ugtP

801. anteisoheptadecanoyl-UDP-glucosyltransferase (diglucosyl)
   C00029 + cpd15741 <-> C00015 + cpd15732  (cytoplasm)
   Genes: ugtP

802. isopentadecanoyl-UDP-glucosyltransferase (diglucosyl)
   C00029 + cpd15743 <-> C00015 + cpd15734  (cytoplasm)
   Genes: ugtP

803. anteisopentadecanoyl-UDP-glucosyltransferase (diglucosyl)
   C00029 + cpd15744 <-> C00015 + cpd15735  (cytoplasm)
   Genes: ugtP

804. isohexadecanoyl-UDP-glucosyltransferase (diglucosyl)
   C00029 + cpd15745 <-> C00015 + cpd15736  (cytoplasm)
   Genes: ugtP

805. palmitoyl-UDP-glucosyltransferase (monoglucosyl)
   C00029 + cpd15309 <-> C00015 + cpd15737  (cytoplasm)
   Genes: ykoN

806. myristoyl-UDP-glucosyltransferase (monoglucosyl)
   C00029 + cpd15307 <-> C00015 + cpd15738  (cytoplasm)
   Genes: ykoN

807. isoheptadecanoyl-UDP-glucosyltransferase (monoglucosyl)
   C00029 + cpd15701 <-> C00015 + cpd15740  (cytoplasm)
   Genes: ykoN

808. anteisoheptadecanoyl-UDP-glucosyltransferase (monoglucosyl)
   C00029 + cpd15702 <-> C00015 + cpd15741  (cytoplasm)
   Genes: ykoN

809. isopentadecanoyl-UDP-glucosyltransferase (monoglucosyl)
   C00029 + cpd15704 <-> C00015 + cpd15743  (cytoplasm)
   Genes: ykoN

810. anteisopentadecanoyl-UDP-glucosyltransferase (monoglucosyl)
   C00029 + cpd15705 <-> C00015 + cpd15744  (cytoplasm)
   Genes: ykoN

811. isohexadecanoyl-UDP-glucosyltransferase (monoglucosyl)
   C00029 + cpd15706 <-> C00015 + cpd15745  (cytoplasm)
   Genes: ykoN

812. palmitoyl-lipoteichoic acid synthesis (n=24), linked, glucose substituted, EC 2.4.1.52
   24 C00029 + cpd15746 <-> 24 C00015 + cpd15755  (cytoplasm)
   Genes: tagE

813. myristoyl-lipoteichoic acid synthesis (n=24), linked, glucose substituted, EC 2.4.1.52
   24 C00029 + cpd15747 <-> 24 C00015 + cpd15756  (cytoplasm)
   Genes: tagE

814. stearoyl-lipoteichoic acid synthesis (n=24), linked, glucose substituted, EC 2.4.1.52
   24 C00029 + cpd15748 <-> 24 C00015 + cpd15757  (cytoplasm)
   Genes: tagE

815. isoheptadecanoyl-lipoteichoic acid synthesis (n=24), linked, glucose substituted, EC 2.4.1.52
   24 C00029 + cpd15749 <-> 24 C00015 + cpd15758  (cytoplasm)
   Genes: tagE

816. isotetradecanoyl-lipoteichoic acid synthesis (n=24), linked, glucose substituted, EC 2.4.1.52
   24 C00029 + cpd15751 <-> 24 C00015 + cpd15760  (cytoplasm)
   Genes: tagE

817. isopentadecanoyl-lipoteichoic acid synthesis (n=24), linked, glucose substituted, EC 2.4.1.52
   24 C00029 + cpd15752 <-> 24 C00015 + cpd15761  (cytoplasm)
   Genes: tagE

818. palmitoyl-lipoteichoic acid synthesis (n=24), linked, N-acetylglucosamine substituted, EC 2.7.8.-
   24 C00043 + cpd15746 <-> 24 C00015 + cpd15764  (cytoplasm)
   Genes: tagO

819. myristoyl-lipoteichoic acid synthesis (n=24), linked, N-acetylglucosamine substituted, EC 2.7.8.-
   24 C00043 + cpd15747 <-> 24 C00015 + cpd15765  (cytoplasm)
   Genes: tagO

820. stearoyl-lipoteichoic acid synthesis (n=24), linked, N-acetylglucosamine substituted, EC 2.7.8.-
   24 C00043 + cpd15748 <-> 24 C00015 + cpd15766  (cytoplasm)
   Genes: tagO

821. isoheptadecanoyl-lipoteichoic acid synthesis (n=24), linked, N-acetylglucosamine substituted, EC 2.7.8.-
   24 C00043 + cpd15749 <-> 24 C00015 + cpd15767  (cytoplasm)
   Genes: tagO

822. anteisoheptadecanoyl-lipoteichoic acid synthesis (n=24), linked, N-acetylglucosamine substituted, EC 2.7.8.-
   24 C00043 + cpd15750 <-> 24 C00015 + cpd15768  (cytoplasm)
   Genes: tagO

823. isotetradecanoyl-lipoteichoic acid synthesis (n=24), linked, N-acetylglucosamine substituted, EC 2.7.8.-
   24 C00043 + cpd15751 <-> 24 C00015 + cpd15769  (cytoplasm)
   Genes: tagO

824. isopentadecanoyl-lipoteichoic acid synthesis (n=24), linked, N-acetylglucosamine substituted, EC 2.7.8.-
   24 C00043 + cpd15752 <-> 24 C00015 + cpd15770  (cytoplasm)
   Genes: tagO

825. anteisopentadecanoyl-lipoteichoic acid synthesis (n=24), linked, N-acetylglucosamine substituted, EC 2.7.8.-
   24 C00043 + cpd15753 <-> 24 C00015 + cpd15771  (cytoplasm)
   Genes: tagO

826. isohexadecanoyl-lipoteichoic acid synthesis (n=24), linked, N-acetylglucosamine substituted, EC 2.7.8.-
   24 C00043 + cpd15754 <-> 24 C00015 + cpd15772  (cytoplasm)
   Genes: tagO

827. Cell wall biosynthesis
   0.016 cpd15667 + 0.00808 cpd15669 + 0.0112 cpd15668 + 0.0145 cpd11459 + 0.453 cpd15665 <-> 0.48828 cpd15666 + cpd15664  (cytoplasm)
   Genes: tsaE

828. Teichoic acid (unsubstituted) export, EC 3.6.3.40
   cpd15661 + cpd15666 <-> C00348 + cpd15667  (cytoplasm)
   Genes: tagH and tagG

829. Peptidoglycan subunit synthesis
   C05898 + cpd15666 <-> C04574 + cpd15665  (cytoplasm)
   Genes: pbpA or pbpX

830. Undecaprenyl-diphosphate phosphohydrolase
   C00001 + C04574 -> C00009 + C00080 + C00348  (cytoplasm)
   Genes: uppP

831. ammonium-hydroxide:NAD(P)+ oxidoreductase, EC 1.7.1.4
   5 C00080 + 3 C00005 + C00088 -> 2 C00001 + C00014 + 3 C00006  (cytoplasm)
   Genes: nasE and nasD and nasC and nasB

832. 2-Phosphoglycolate phosphohydrolase
   C00001 + C00988 -> C00009 + C00080 + C00160  (cytoplasm)

833. isochorismate:2-oxoglutarate:cyclodienyltransferase(decarboxylating,, EC 2.5.1.64, 4.1.1.71, 4.1.3.-
   C00080 + C00026 + C00885 -> C00011 + C00022 + C05817  (cytoplasm)
   Genes: menD

834. O-succinylbenzoate-CoA synthase
   C05817 -> C00001 + C02730  (cytoplasm)
   Genes: menC

835. O-Phospho-L-homoserine phospho-lyase (adding water)
   C00001 + C01102 -> C00009 + C00080 + C00188  (cytoplasm)
   Genes: thrC

836. Cytidine ion-coupled transport
   C00080 [extracellular] + C00475 [extracellular] <-> C00080 [cytoplasm] + C00475 [cytoplasm]
   Genes: yutK or nupG or nupC

837. Cytidine aminohydrolase
   C00001 + C00475 -> C00014 + C00299  (cytoplasm)
   Genes: cdd

838. ATP:uridine 5'-phosphotransferase
   C00002 + C00299 -> C00008 + C00105  (cytoplasm)
   Genes: udk

839. UTP:uridine 5'-phosphotransferase
   C00075 + C00299 -> C00015 + C00105  (cytoplasm)
   Genes: udk

840. GTP:uridine 5'-phosphotransferase
   C00044 + C00299 -> C00105 + C00035  (cytoplasm)
   Genes: udk

841. dGTP:uridine 5'-phosphotransferase
   C00299 + C00286 -> C00105 + C00361  (cytoplasm)
   Genes: udk

842. ATP:nucleoside-diphosphate phosphatransferase
   C00002 + C00361 -> C00008 + C00286  (cytoplasm)
   Genes: ndk

843. dGTP:cytidine 5'-phosphotransferase
   C00475 + C00286 -> C00055 + C00361  (cytoplasm)
   Genes: udk

844. NAD kinase (dGTP), EC 2.7.1.23
   C00003 + C00286 -> C00006 + C00361  (cytoplasm)
   Genes: ppnKA

845. dTTP:uridine 5'-phosphotransferase
   C00299 + C00459 -> C00105 + C00363  (cytoplasm)
   Genes: udk

846. ATP:nucleoside-diphosphate phosphatransferase
   C00002 + C00363 -> C00008 + C00459  (cytoplasm)
   Genes: ndk

847. dTTP:cytidine 5'-phosphotransferase
   C00475 + C00459 -> C00055 + C00363  (cytoplasm)
   Genes: udk

848. NAD kinase (dTTP), EC 2.7.1.23
   C00003 + C00459 -> C00006 + C00363  (cytoplasm)
   Genes: ppnKA

849. dCTP:uridine 5'-phosphotransferase
   C00299 + C00458 -> C00105 + C00705  (cytoplasm)
   Genes: udk

850. ATP:nucleoside-diphosphate phosphatransferase
   C00002 + C00705 -> C00008 + C00458  (cytoplasm)
   Genes: ndk

851. dCTP:cytidine 5'-phosphotransferase
   C00475 + C00458 -> C00055 + C00705  (cytoplasm)
   Genes: udk

852. NAD kinase (dCTP), EC 2.7.1.23
   C00003 + C00458 -> C00006 + C00705  (cytoplasm)
   Genes: ppnKA

853. dUTP:uridine 5'-phosphotransferase
   C00299 + C00460 -> C00105 + C01346  (cytoplasm)
   Genes: udk

854. Uridine ion-coupled transport
   C00080 [extracellular] + C00299 [extracellular] <-> C00080 [cytoplasm] + C00299 [cytoplasm]
   Genes: yutK or nupG or nupC

855. Thymidine ion-coupled transport
   C00080 [extracellular] + C00214 [extracellular] <-> C00080 [cytoplasm] + C00214 [cytoplasm]
   Genes: yutK or nupG or nupC

856. Xanthine ion-coupled transport, EC 2.A.40.-.-
   C00080 [extracellular] + C00385 [extracellular] <-> C00080 [cytoplasm] + C00385 [cytoplasm]
   Genes: pbuX or (pucJ and pucK) or pbuG or pbuO or ywdJ

857. Guanine ion-coupled transport
   C00080 [extracellular] + C00242 [extracellular] <-> C00080 [cytoplasm] + C00242 [cytoplasm]
   Genes: yxlA or pucI

858. Deoxycytidine ion-coupled transport
   C00080 [extracellular] + C00881 [extracellular] <-> C00080 [cytoplasm] + C00881 [cytoplasm]
   Genes: nupC or nupG or yutK

859. Proton sodium antiport
   C01330 [extracellular] + C00080 [cytoplasm] <-> C00080 [extracellular] + C01330 [cytoplasm]
   Genes: mrpA and mrpB and mrpC and mrpD and mrpE and mrpF and mrpG

860. citrate-Ca2+:H+ symporter
   C00076 [extracellular] + C00080 [extracellular] + C00158 [extracellular] <-> C00080 [cytoplasm] + C00158 [cytoplasm] + C00076 [cytoplasm]
   Genes: citH

861. calcium efflux  via ABC system, EC 3.6.3.-, 3.6.3.8, 7.2.2.h
   C00001 [cytoplasm] + C00002 [cytoplasm] + C00076 [cytoplasm] -> C00076 [extracellular] + C00009 [cytoplasm] + C00080 [cytoplasm] + C00008 [cytoplasm]
   Genes: tcaB

862. calcium transport in/out via proton antiporter, EC 2.A.19.-.-
   C00080 [extracellular] + C00076 [cytoplasm] <-> C00076 [extracellular] + C00080 [cytoplasm]
   Genes: chaA

863. citrate uptake, EC 2.A.1.6.-
   C00080 [cytoplasm] + C00158 [cytoplasm] -> C00080 [extracellular] + C00158 [extracellular]
   Genes: yraO or cimH

864. Citrate-Mg2+:H+ symporter
   C00080 [extracellular] + C00158 [extracellular] + C00305 [extracellular] <-> C00080 [cytoplasm] + C00158 [cytoplasm] + C00305 [cytoplasm]
   Genes: citM

865. Aspartate-H+ symport
   C00049 [extracellular] + C00080 [extracellular] <-> C00080 [cytoplasm] + C00049 [cytoplasm]
   Genes: gltP

866. Branched chain amino acid:H+ symporter (Leucine)
   C00080 [extracellular] + C00123 [extracellular] <-> C00080 [cytoplasm] + C00123 [cytoplasm]
   Genes: (brnQ and azlD and azlC) or braB

867. Branched chain amino acid:H+ symporter (Isoleucine)
   C00080 [extracellular] + C00407 [extracellular] <-> C00080 [cytoplasm] + C00407 [cytoplasm]
   Genes: (brnQ and azlD and azlC) or braB

868. FACOAL150(anteiso), EC 6.2.1.3
   C00080 + C00002 + C00010 + cpd11438 -> C00013 + C00020 + cpd11439  (cytoplasm)
   Genes: lcfB or lcfA or ldeI or yhfT or pksJ or ydaB

869. anteisopentadecanoyl-glycerol-3-phosphate O-acyltransferase, EC 2.3.1.15
   C00093 + cpd11439 -> C00010 + cpd15675  (cytoplasm)
   Genes: plsX and plsY

870. anteisopentadecanoyl-1-acylglycerol-3-phosphate O-acyltransferase, EC 2.3.1.51
   cpd11439 + cpd15675 -> C00010 + cpd15681  (cytoplasm)
   Genes: plsC

871. anteisopentadecanoyl-phosphatidic acid phosphatase, EC 3.1.3.4
   C00001 + cpd15681 -> C00009 + C00080 + cpd15705  (cytoplasm)
   Genes: unpK

872. anteisopentadecanoyl-Diacylglycerol kinase, EC 2.7.1.107
   C00002 + cpd15705 -> C00008 + cpd15681  (cytoplasm)
   Genes: unpK

873. FACOAL150(ISO), EC 6.2.1.3
   C00080 + C00002 + C00010 + cpd11436 -> C00013 + C00020 + cpd11437  (cytoplasm)
   Genes: lcfB or lcfA or ldeI or yhfT or pksJ or ydaB

874. isopentadecanoyl-glycerol-3-phosphate O-acyltransferase, EC 2.3.1.15
   C00093 + cpd11437 -> C00010 + cpd15674  (cytoplasm)
   Genes: plsX and plsY

875. isopentadecanoyl-1-acylglycerol-3-phosphate O-acyltransferase, EC 2.3.1.51
   cpd11437 + cpd15674 -> C00010 + cpd15680  (cytoplasm)
   Genes: plsC

876. isopentadecanoyl-phosphatidic acid phosphatase, EC 3.1.3.4
   C00001 + cpd15680 -> C00009 + C00080 + cpd15704  (cytoplasm)
   Genes: unpK

877. isopentadecanoyl-Diacylglycerol kinase, EC 2.7.1.107
   C00002 + cpd15704 -> C00008 + cpd15680  (cytoplasm)
   Genes: unpK

878. FACOAL160(ISO), EC 6.2.1.3
   C00080 + C00002 + C00010 + cpd11440 -> C00013 + C00020 + cpd11441  (cytoplasm)
   Genes: lcfB or lcfA or ldeI or yhfT or pksJ or ydaB

879. isohexadecanoyl-glycerol-3-phosphate O-acyltransferase, EC 2.3.1.15
   C00093 + cpd11441 -> C00010 + cpd15676  (cytoplasm)
   Genes: plsX and plsY

880. isohexadecanoyl-1-acylglycerol-3-phosphate O-acyltransferase, EC 2.3.1.51
   cpd11441 + cpd15676 -> C00010 + cpd15682  (cytoplasm)
   Genes: plsC

881. isohexadecanoyl-phosphatidic acid phosphatase, EC 3.1.3.4
   C00001 + cpd15682 -> C00009 + C00080 + cpd15706  (cytoplasm)
   Genes: unpK

882. isohexadecanoyl-Diacylglycerol kinase, EC 2.7.1.107
   C00002 + cpd15706 -> C00008 + cpd15682  (cytoplasm)
   Genes: unpK

883. FACOAL170(anteiso), EC 6.2.1.3
   C00080 + C00002 + C00010 + cpd11433 -> C00013 + C00020 + cpd11434  (cytoplasm)
   Genes: lcfB or lcfA or ldeI or yhfT or pksJ or ydaB

884. anteisoheptadecanoyl-glycerol-3-phosphate O-acyltransferase, EC 2.3.1.15
   C00093 + cpd11434 -> C00010 + cpd15672  (cytoplasm)
   Genes: plsX and plsY

885. anteisoheptadecanoyl-1-acylglycerol-3-phosphate O-acyltransferase, EC 2.3.1.51
   cpd11434 + cpd15672 -> C00010 + cpd15678  (cytoplasm)
   Genes: plsC

886. anteisoheptadecanoyl-phosphatidic acid phosphatase, EC 3.1.3.4
   C00001 + cpd15678 -> C00009 + C00080 + cpd15702  (cytoplasm)
   Genes: unpK

887. anteisoheptadecanoyl-Diacylglycerol kinase, EC 2.7.1.107
   C00002 + cpd15702 -> C00008 + cpd15678  (cytoplasm)
   Genes: unpK

888. FACOAL170(ISO), EC 6.2.1.3
   C00080 + C00002 + C00010 + cpd11431 -> C00013 + C00020 + cpd11432  (cytoplasm)
   Genes: lcfB or lcfA or ldeI or yhfT or pksJ or ydaB

889. isoheptadecanoyl-glycerol-3-phosphate O-acyltransferase, EC 2.3.1.15
   C00093 + cpd11432 -> C00010 + cpd15671  (cytoplasm)
   Genes: plsX and plsY

890. isoheptadecanoyl-1-acylglycerol-3-phosphate O-acyltransferase, EC 2.3.1.51
   cpd11432 + cpd15671 -> C00010 + cpd15677  (cytoplasm)
   Genes: plsC

891. isoheptadecanoyl-phosphatidic acid phosphatase, EC 3.1.3.4
   C00001 + cpd15677 -> C00009 + C00080 + cpd15701  (cytoplasm)
   Genes: unpK

892. isoheptadecanoyl-Diacylglycerol kinase, EC 2.7.1.107
   C00002 + cpd15701 -> C00008 + cpd15677  (cytoplasm)
   Genes: unpK

893. GLUt2
   C00025 [extracellular] + C00080 [extracellular] <-> C00080 [cytoplasm] + C00025 [cytoplasm]
   Genes: gltT or gltP

894. HISt2
   C00080 [extracellular] + C00135 [extracellular] <-> C00080 [cytoplasm] + C00135 [cytoplasm]
   Genes: hutM

895. THRt2
   C00080 [extracellular] + C00188 [extracellular] <-> C00080 [cytoplasm] + C00188 [cytoplasm]

896. TYRt6, EC 2.A.3.1.-
   C00080 [extracellular] + C00082 [extracellular] <-> C00080 [cytoplasm] + C00082 [cytoplasm]

897. LYSt3r
   C00080 [extracellular] + C00047 [cytoplasm] <-> C00047 [extracellular] + C00080 [cytoplasm]
   Genes: yisU

898. SERt2, EC 2.A.42.-.-
   C00065 [extracellular] + C00080 [extracellular] <-> C00080 [cytoplasm] + C00065 [cytoplasm]

899. PNTOt2
   C00080 [extracellular] + C00864 [extracellular] <-> C00080 [cytoplasm] + C00864 [cytoplasm]
   Genes: vbfA

900. PIt6, EC 2.A.20.-.-
   C00009 [cytoplasm] + C00080 [cytoplasm] -> C00009 [extracellular] + C00080 [extracellular]
   Genes: pitB

901. ARGt2
   C00062 [extracellular] + C00080 [extracellular] -> C00080 [cytoplasm] + C00062 [cytoplasm]
   Genes: lysP or rocC or rocE

902. ZN2t4
   C00080 [extracellular] + C00238 [extracellular] + C00038 [cytoplasm] <-> C00038 [extracellular] + C00080 [cytoplasm] + C00238 [cytoplasm]
   Genes: czcD

903. INSt2r
   C00080 [extracellular] + C00294 [extracellular] <-> C00080 [cytoplasm] + C00294 [cytoplasm]
   Genes: yxlA or pucI

904. DADNt2
   C00080 [extracellular] + C00559 [extracellular] <-> C00080 [cytoplasm] + C00559 [cytoplasm]
   Genes: yxlA or pucI

905. ATP:deoxyadenosine 5'-phosphotransferase
   C00002 + C00559 -> C00008 + C00360  (cytoplasm)
   Genes: dck or dgk

906. ATP:AMP phosphotransferase
   C00002 + C00360 -> C00008 + C00206  (cytoplasm)
   Genes: adk

907. 2'-Deoxyadenosine 5'-monophosphate phosphohydrolase
   C00001 + C00360 -> C00009 + C00080 + C00559  (cytoplasm)
   Genes: yfkN or pynN

908. ADNt2r
   C00080 [extracellular] + C00212 [extracellular] <-> C00080 [cytoplasm] + C00212 [cytoplasm]
   Genes: yxlA or pucI

909. 4-methyl-trans-hex-2-enoyl-ACP:NAD+ oxidoreductase (A-specific), EC 1.3.1.0
   C00080 + C00004 + cpd11498 -> C00003 + cpd11499  (cytoplasm)
   Genes: fabI or yrpB

910. aldehyde dehydrogenase (aminoacetaldehyde, NAD)
   C00001 + C00003 + C06735 <-> 2 C00080 + C00004 + C00037  (cytoplasm)
   Genes: dhaS or aldY or aldX or vdhT or ywdH

911. Glycine:tRNA(Gly) ligase (AMP-forming)
   C00002 + C00037 + C01642 -> C00013 + C00020 + C02412  (cytoplasm)
   Genes: glyS and glyQ

912. Glycochenodeoxycholate amidohydrolase
   C00001 + C05466 <-> C00037 + C02528  (cytoplasm)
   Genes: yxeI

913. Glycodeoxycholate amidohydrolase
   C00001 + C05464 <-> C00037 + C04483  (cytoplasm)
   Genes: yxeI

914. Glycocholate amidohydrolase
   C00001 + C01921 <-> C00037 + C00695  (cytoplasm)
   Genes: yxeI

915. glycine transport in/out via proton symport, EC 2.A.3.1.-
   C00037 [extracellular] + C00080 [extracellular] <-> C00080 [cytoplasm] + C00037 [cytoplasm]
   Genes: ydgF or aapA

916. L-amino acid ligase (Gly-Met)
   C00002 + C00073 + C00037 -> C00009 + C00080 + C00008 + cpd11591  (cytoplasm)

917. 6-methyl-trans-oct-2-enoyl-ACP:NAD+ oxidoreductase (A-specific), EC 1.3.1.0
   C00080 + C00004 + cpd11502 -> C00003 + cpd11503  (cytoplasm)
   Genes: fabI or yrpB

918. methylmalonate-semialdehyde dehydrogenase (propanol), EC 1.2.1.-, 1.2.1.87
   C00003 + C00010 + C00479 <-> C00080 + C00004 + C00100  (cytoplasm)
   Genes: iolA

919. 8-methyl-trans-dec-2-enoyl-ACP:NAD+ oxidoreductase (A-specific), EC 1.3.1.0
   C00080 + C00004 + cpd11506 -> C00003 + cpd11507  (cytoplasm)
   Genes: fabI or yrpB

920. NAD kinase (GTP), EC 2.7.1.23
   C00003 + C00044 -> C00006 + C00035  (cytoplasm)
   Genes: ppnKA

921. NAD kinase (dATP), EC 2.7.1.23
   C00003 + C00131 -> C00006 + C00206  (cytoplasm)
   Genes: ppnKA

922. Dipicolinate synthase
   C00003 + C03340 <-> C00080 + C00004 + cpd15596  (cytoplasm)
   Genes: spoVFA or spoVFB

923. 10-methyl-trans-dodec-2-enoyl-ACP:NAD+ oxidoreductase (A-specific), EC 1.3.1.0
   C00080 + C00004 + cpd11510 -> C00003 + cpd11511  (cytoplasm)
   Genes: fabI or yrpB

924. T00005
   C00003 + C19891 <-> C00080 + C00004 + TC0001  (cytoplasm)
   Genes: iolG

925. T00004
   TC0001 <-> C00691  (cytoplasm)
   Genes: iolI

926. T00006
   C00003 + C06153 <-> C00080 + C00004 + C00691  (cytoplasm)
   Genes: iolX or iolW

927. 12-methyl-trans-tetra-dec-2-enoyl-ACP:NAD+ oxidoreductase (A-specific), EC 1.3.1.0
   C00080 + C00004 + cpd11514 -> C00003 + cpd11515  (cytoplasm)
   Genes: fabI or yrpB

928. 14-methyl-trans-hexa-dec-2-enoyl-ACP:NAD+ oxidoreductase (A-specific), EC 1.3.1.0
   C00080 + C00004 + cpd11518 -> C00003 + cpd11519  (cytoplasm)
   Genes: fabI or yrpB

929. 5-methyl-trans-hex-2-enoyl-ACP:NAD+ oxidoreductase (A-specific), EC 1.3.1.0
   C00080 + C00004 + cpd11523 -> C00003 + cpd11524  (cytoplasm)
   Genes: fabI or yrpB

930. 7-methyl-trans-oct-2-enoyl-ACP:NAD+ oxidoreductase (A-specific), EC 1.3.1.0
   C00080 + C00004 + cpd11527 -> C00003 + cpd11528  (cytoplasm)
   Genes: fabI or yrpB

931. 9-methyl-trans-dec-2-enoyl-ACP:NAD+ oxidoreductase (A-specific), EC 1.3.1.0
   C00080 + C00004 + cpd11531 -> C00003 + cpd11532  (cytoplasm)
   Genes: fabI or yrpB

932. 11-methyl-trans-dodec-2-enoyl-ACP:NAD+ oxidoreductase (A-specific), EC 1.3.1.0
   C00080 + C00004 + cpd11535 -> C00003 + cpd11536  (cytoplasm)
   Genes: fabI or yrpB

933. 13-methyl-trans-tetra-dec-2-enoyl-ACP:NAD+ oxidoreductase (A-specific), EC 1.3.1.0
   C00080 + C00004 + cpd11539 -> C00003 + cpd11540  (cytoplasm)
   Genes: fabI or yrpB

934. 15-methyl-trans-hexa-dec-2-enoyl-ACP:NAD+ oxidoreductase (A-specific), EC 1.3.1.0
   C00080 + C00004 + cpd11543 -> C00003 + cpd11544  (cytoplasm)
   Genes: fabI or yrpB

935. 4-methyl-trans-pent-2-enoyl-ACP:NAD+ oxidoreductase (A-specific), EC 1.3.1.0
   C00080 + C00004 + cpd11548 -> C00003 + cpd11549  (cytoplasm)
   Genes: fabI or yrpB

936. 6-methyl-trans-hept-2-enoyl-ACP:NAD+ oxidoreductase (A-specific), EC 1.3.1.0
   C00080 + C00004 + cpd11552 -> C00003 + cpd11553  (cytoplasm)
   Genes: fabI or yrpB

937. 8-methyl-trans-non-2-enoyl-ACP:NAD+ oxidoreductase (A-specific), EC 1.3.1.0
   C00080 + C00004 + cpd11556 -> C00003 + cpd11557  (cytoplasm)
   Genes: fabI or yrpB

938. 10-methyl-trans-undec-2-enoyl-ACP:NAD+ oxidoreductase (A-specific), EC 1.3.1.0
   C00080 + C00004 + cpd11560 -> C00003 + cpd11561  (cytoplasm)
   Genes: fabI or yrpB

939. 12-methyl-trans-tridec-2-enoyl-ACP:NAD+ oxidoreductase (A-specific), EC 1.3.1.0
   C00080 + C00004 + cpd11564 -> C00003 + cpd11565  (cytoplasm)
   Genes: fabI or yrpB

940. 14-methyl-trans-pentadec-2-enoyl-ACP:NAD+ oxidoreductase (A-specific), EC 1.3.1.0
   C00080 + C00004 + cpd11568 -> C00003 + cpd11569  (cytoplasm)
   Genes: fabI or yrpB

941. Octodecanoyl-ACP:NADP+ oxidoreductase (A-specific), EC 1.3.1.0
   C00080 + C00005 + cpd11572 -> C00006 + cpd11573  (cytoplasm)
   Genes: fabL

942. trans-Octodec-2-enoyl-ACP:NAD+ oxidoreductase (A-specific), EC 1.3.1.0
   C00080 + C00004 + cpd11572 -> C00003 + cpd11573  (cytoplasm)
   Genes: fabI or yrpB

943. Pyruvate transport via proton symport
   C00022 [extracellular] + C00080 [extracellular] <-> C00080 [cytoplasm] + C00022 [cytoplasm]

944. 2-(hydroxymethyl)phenol transport in/out via proton symport
   C00080 [extracellular] + C02323 [extracellular] <-> C00080 [cytoplasm] + C02323 [cytoplasm]

945. 2-Phosphoglycolate transport in/out via proton symport
   C00080 [extracellular] + C00988 [extracellular] <-> C00080 [cytoplasm] + C00988 [cytoplasm]

946. D-Glycerate 2-phosphate transport in/out via proton symport
   C00080 [extracellular] + C00631 [extracellular] <-> C00080 [cytoplasm] + C00631 [cytoplasm]

947. 3-aminobutyrate transport in via proton symport
   C00080 [extracellular] + cpd11599 [extracellular] <-> C00080 [cytoplasm] + cpd11599 [cytoplasm]
   Genes: gabP

948. 3'-AMP transport in/out via proton symport
   C00080 [extracellular] + C01367 [extracellular] <-> C00080 [cytoplasm] + C01367 [cytoplasm]

949. 3'-Adenosine monophosphate phosphohydrolase
   C00001 + C01367 -> C00009 + C00080 + C00212  (cytoplasm)
   Genes: yfkN or pynN

950. 3'-CMP transport in via proton symport
   C00080 [extracellular] + C05822 [extracellular] <-> C00080 [cytoplasm] + C05822 [cytoplasm]

951. Cytidine 3'-phosphate phosphohydrolase
   C00001 + C05822 -> C00009 + C00080 + C00475  (cytoplasm)
   Genes: yfkN or pynN

952. dUTP:cytidine 5'-phosphotransferase
   C00475 + C00460 -> C00055 + C01346  (cytoplasm)
   Genes: udk

953. Guanosine 3'-phsophate transport in/out via proton symport
   C00080 [extracellular] + C06193 [extracellular] <-> C00080 [cytoplasm] + C06193 [cytoplasm]

954. Guanosine 3'-phosphate phosphohydrolase
   C00001 + C06193 -> C00009 + C00080 + C00387  (cytoplasm)
   Genes: yfkN or pynN

955. 3'-UMP transport in via proton symport
   C00080 [extracellular] + C01368 [extracellular] <-> C00080 [cytoplasm] + C01368 [cytoplasm]

956. Uridine 3'-monophosphate phosphohydrolase
   C00001 + C01368 -> C00009 + C00080 + C00299  (cytoplasm)
   Genes: yfkN or pynN

957. 5-Methylthio-D-ribose transport in/out via proton symport
   C00080 [extracellular] + C03089 [extracellular] <-> C00080 [cytoplasm] + C03089 [cytoplasm]

958. N-acetyl-D-mannosamine proton symport
   C00080 [extracellular] + C00645 [extracellular] <-> C00080 [cytoplasm] + C00645 [cytoplasm]

959. N-acetylneuraminate proton symport
   C00080 [extracellular] + C00270 [extracellular] <-> C00080 [cytoplasm] + C00270 [cytoplasm]

960. adenine transport in via proton symport
   C00080 [extracellular] + C00147 [extracellular] <-> C00080 [cytoplasm] + C00147 [cytoplasm]

961. 2-oxoglutarate transport in via proton symport, EC 2.A.1.6.-
   C00026 [extracellular] + C00080 [extracellular] <-> C00080 [cytoplasm] + C00026 [cytoplasm]
   Genes: yoaB or maeS or csbX

962. L-Leucine:2-oxoglutarate aminotransferase
   C00026 + C00123 -> C00025 + C00233  (cytoplasm)
   Genes: ilvE or ilvK

963. L-Valine:2-oxoglutarate aminotransferase
   C00026 + C00183 <-> C00025 + C00141  (cytoplasm)
   Genes: ilvE or ilvK

964. chorismate:L-glutamine aminotransferase
   C00064 + C00251 <-> C00025 + C11355  (cytoplasm)
   Genes: pabB and pabA

965. 4-amino-4-deoxychorismate pyruvate-lyase
   C11355 -> C00080 + C00022 + C00568  (cytoplasm)
   Genes: pabC

966. 2-Amino-4-hydroxy-6-hydroxymethyl-7,8-dihydropteridine:4-
   C00568 + C01300 <-> C00001 + C00921  (cytoplasm)
   Genes: folP

967. 7,8-dihydropteroate:L-glutamate ligase (ADP-forming)
   C00025 + C00002 + C00921 -> C00009 + C00080 + C00008 + C00415  (cytoplasm)
   Genes: folC

968. D-alanine transport in via proton symport, EC 2.A.3.1.-
   C00080 [extracellular] + C00133 [extracellular] <-> C00080 [cytoplasm] + C00133 [cytoplasm]
   Genes: ydgF or yflA or aapA

969. D-AlanineD-Alanine ligase (ADP-forming)
   C00002 + 2 C00133 -> C00009 + C00080 + C00008 + C00993  (cytoplasm)
   Genes: ddlA

970. UDP-N-acetylmuramoyl-L-alanyl-D-glutamyl-meso-2,6-
   C00002 + C00993 + C04877 -> C00009 + C00080 + C00008 + C04882  (cytoplasm)
   Genes: murF

971. beta-Alanine transport in via proton symport
   C00080 [extracellular] + C00099 [extracellular] <-> C00080 [cytoplasm] + C00099 [cytoplasm]
   Genes: ydgF

972. L-arabinose transport via proton symport
   C00080 [extracellular] + C00259 [extracellular] <-> C00080 [cytoplasm] + C00259 [cytoplasm]
   Genes: araE

973. L-arginine phosphate transport in/out via proton symport
   C00080 [extracellular] + C05945 [extracellular] <-> C00080 [cytoplasm] + C05945 [cytoplasm]

974. arsenobetaine transport in via proton symport
   C00080 [extracellular] + cpd11597 [extracellular] <-> C00080 [cytoplasm] + cpd11597 [cytoplasm]
   Genes: opuD

975. L-asparagine transport in via proton symport
   C00080 [extracellular] + C00152 [extracellular] <-> C00080 [cytoplasm] + C00152 [cytoplasm]

976. Butanediol transport in/out via proton symport
   C00080 [extracellular] + C03044 [extracellular] <-> C00080 [cytoplasm] + C03044 [cytoplasm]

977. cadminum transport out via antiport
   C00080 [extracellular] + C00238 [extracellular] + C01413 [cytoplasm] <-> C01413 [extracellular] + C00080 [cytoplasm] + C00238 [cytoplasm]
   Genes: czcD

978. chorismate transport in/out via proton symport
   C00080 [extracellular] + C00251 [extracellular] <-> C00080 [cytoplasm] + C00251 [cytoplasm]

979. Chorismate pyruvatemutase
   C00251 -> C00254  (cytoplasm)
   Genes: aroH or thrR or aroX

980. L-Aspartate:2-oxoglutarate aminotransferase
   C00036 + C00826 <-> C00049 + C00254  (cytoplasm)
   Genes: hisC

981. L-Aspartate ammonia-lyase
   C00049 -> C00014 + C00122  (cytoplasm)
   Genes: ansB

982. L-Citrulline:L-aspartate ligase (AMP-forming)
   C00002 + C00049 + C00327 -> C00013 + C00020 + C03406  (cytoplasm)
   Genes: argG

983. L-Aspartate:tRNA(Asp) ligase (AMP-forming)
   C00002 + C00049 + C01638 -> C00013 + C00020 + C02984  (cytoplasm)
   Genes: aspS

984. Chorismate hydroxymutase
   C00251 <-> C00885  (cytoplasm)
   Genes: menF or dhbC

985. Isochorismate pyruvate-hydrolase
   C00001 + C00885 -> C00022 + C04171  (cytoplasm)
   Genes: dhbB or yddQ

986. Pyruvate:carbon-dioxide ligase (ADP-forming)
   C00022 + C00002 + C00288 -> C00009 + C00080 + C00008 + C00036  (cytoplasm)
   Genes: pycA

987. chromate transport out via proton antiport, EC 2.A.51.-.-
   cpd11595 [extracellular] + C00080 [cytoplasm] -> C00080 [extracellular] + cpd11595 [cytoplasm]
   Genes: chrB or chrA

988. Cys-Gly transport in via symport
   C00080 [extracellular] + C01419 [extracellular] <-> C00080 [cytoplasm] + C01419 [cytoplasm]

989. Dextrin transport in via proton symport
   C00080 [extracellular] + C00721 [extracellular] <-> C00080 [cytoplasm] + C00721 [cytoplasm]

990. Maltodextrin glucosidase (dextrin)
   5 C00001 + C00721 -> 6 C00267  (cytoplasm)
   Genes: mdxL

991. Isomaltose 6-alpha-D-glucanohydrolase, EC 3.2.1.10
   C00001 + C00252 <-> 2 C00267  (cytoplasm)
   Genes: ycdG or mdxL

992. D-glucose transport in via proton symport
   C00080 [extracellular] + C00267 [extracellular] <-> C00080 [cytoplasm] + C00267 [cytoplasm]
   Genes: glcP or glcU

993. Maltodextrin glucosidase (maltotriose), EC 2.4.1.8, 3.2.1.20
   C00001 + C01835 <-> C00208 + C00267  (cytoplasm)
   Genes: mdxL or ycdG

994. beta-glucosidase (methyl-alpha-D-glucoside), EC 3.2.1.21
   C00001 + cpd15584 <-> C00267 + C00132  (cytoplasm)
   Genes: bglH or bglC

995. beta-glucosidase, EC 3.2.1.21
   C00001 + cpd15585 <-> C00267 + C00132  (cytoplasm)
   Genes: bglH or bglC

996. Acetyl-CoA:maltose O-acetyltransferase
   C00208 + C00024 -> C00010 + C02130  (cytoplasm)
   Genes: maa

997. fatty-acid--CoA ligase (tetradecanoate), EC 6.2.1.3
   C00080 + C00002 + C00010 + C06424 -> C00013 + C00020 + C02593  (cytoplasm)
   Genes: lcfB or yhfT or lcfA or ldeI or pksJ or ydaB

998. myristoyl-glycerol-3-phosphate O-acyltransferase, EC 2.3.1.15
   C00093 + C02593 -> C00010 + cpd15331  (cytoplasm)
   Genes: plsX and plsY

999. myristoyl-1-acylglycerol-3-phosphate O-acyltransferase, EC 2.3.1.51
   C02593 + cpd15331 -> C00010 + cpd15522  (cytoplasm)
   Genes: plsC

1000. Phosphatidate phosphatase (n-C14:0), EC 3.1.3.4
   C00001 + cpd15522 -> C00009 + C00080 + cpd15307  (cytoplasm)
   Genes: unpK

1001. diacylglycerol kinase (n-C14:0), EC 2.7.1.107
   C00002 + cpd15307 -> C00008 + cpd15522  (cytoplasm)
   Genes: unpK

1002. ethanol transport out via proton antiport
   C00080 [extracellular] + C00469 [cytoplasm] <-> C00469 [extracellular] + C00080 [cytoplasm]

1003. 4-aminobutyrate transport in via proton symport
   C00080 [extracellular] + C00334 [extracellular] <-> C00080 [cytoplasm] + C00334 [cytoplasm]
   Genes: gabP

1004. galactarate transport in via proton symport, EC 2.A.3.1.-
   C00080 [extracellular] + C00879 [extracellular] <-> C00080 [cytoplasm] + C00879 [cytoplasm]
   Genes: gudP

1005. D-galactarate hydro-lyase
   C00879 -> C00001 + C00679  (cytoplasm)
   Genes: garD

1006. sn-Glycero-3-phosphoethanolamine glycerophosphohydrolase
   C00001 + C01233 <-> C00189 + C00093  (cytoplasm)
   Genes: yhdW or glpQA or glpQ

1007. Ethanolamine ammonia-lyase
   C00189 -> C00014 + C00084  (cytoplasm)

1008. glycerol-3-phosphate transport in via proton symport
   C00080 [extracellular] + C00093 [extracellular] <-> C00080 [cytoplasm] + C00093 [cytoplasm]
   Genes: glpT

1009. D-gluconate transport via proton symport
   C00080 [extracellular] + C00257 [extracellular] <-> C00080 [cytoplasm] + C00257 [cytoplasm]
   Genes: yojA or gntP

1010. glucarate transport in via proton symport, EC 2.A.3.1.-
   C00080 [extracellular] + C00818 [extracellular] <-> C00080 [cytoplasm] + C00818 [cytoplasm]
   Genes: gudP

1011. D-Glucarate hydro-lyase
   C00818 -> C00001 + C00679  (cytoplasm)
   Genes: gudD

1012. 3-Phospho-D-glyceroyl phosphate phosphohydrolase
   C00001 + C00236 -> C00009 + 2 C00080 + C00197  (cytoplasm)
   Genes: acyP

1013. glucuronate transport in via proton symport, EC 2.A.1.14.-
   C00080 [extracellular] + C00191 [extracellular] <-> C00080 [cytoplasm] + C00191 [cytoplasm]
   Genes: exuT

1014. inositol transport in via proton symport
   C00080 [extracellular] + C00137 [extracellular] <-> C00080 [cytoplasm] + C00137 [cytoplasm]
   Genes: iolF or iolT or csbC

1015. L-lactate reversible transport via proton symport
   C00080 [extracellular] + C00186 [extracellular] <-> C00080 [cytoplasm] + C00186 [cytoplasm]
   Genes: lctP or lutP

1016. D-malate transport in via proton symport
   C00080 [extracellular] + C00497 [extracellular] <-> C00080 [cytoplasm] + C00497 [cytoplasm]
   Genes: maeS or ywkB or (dctB and dctP)

1017. L-malate transport in via proton symport, EC 2.A.56.-.-
   C00080 [extracellular] + C00149 [extracellular] <-> C00080 [cytoplasm] + C00149 [cytoplasm]
   Genes: cimH or maeS or ywkB or (dctB and dctP)

1018. MAN1P transport in/out via proton symport
   C00080 [extracellular] + C00636 [extracellular] <-> C00080 [cytoplasm] + C00636 [cytoplasm]

1019. D-Mannose 6-phosphate 1,6-phosphomutase
   C00275 <-> C00636  (cytoplasm)
   Genes: pgcA

1020. D-mannose transport in via proton symport
   C00080 [extracellular] + C00159 [extracellular] <-> C00080 [cytoplasm] + C00159 [cytoplasm]
   Genes: glcP

1021. Protein-N(pai)-phosphohistidine:sugar N(pai)-phosphotransferase
   C04261 + C00159 -> C00275 + C00615  (cytoplasm)
   Genes: manP

1022. MAN6P transport in/out via proton symport
   C00080 [extracellular] + C00275 [extracellular] <-> C00080 [cytoplasm] + C00275 [cytoplasm]

1023. melibiose transport in via symport
   C00080 [extracellular] + C05402 [extracellular] <-> C00080 [cytoplasm] + C05402 [cytoplasm]
   Genes: exuM

1024. nitrite transport in via proton symport
   C00080 [extracellular] + C00088 [extracellular] <-> C00080 [cytoplasm] + C00088 [cytoplasm]
   Genes: nirC or nasA

1025. nitrate transport in via proton symport
   C00080 [extracellular] + C00244 [extracellular] <-> C00080 [cytoplasm] + C00244 [cytoplasm]
   Genes: nasA or narK

1026. Palatinose transport in via proton symport
   C00080 [extracellular] + C01742 [extracellular] <-> C00080 [cytoplasm] + C01742 [cytoplasm]

1027. Phosphoenolpyruvate transport in via proton symport
   C00074 [extracellular] + C00080 [extracellular] <-> C00080 [cytoplasm] + C00074 [cytoplasm]

1028. propionate transport in/out via proton symport, EC 2.A.20.-.-
   C00080 [extracellular] + C00163 [extracellular] <-> C00080 [cytoplasm] + C00163 [cytoplasm]

1029. Uric acid permease
   C00080 [extracellular] + C00366 [extracellular] <-> C00080 [cytoplasm] + C00366 [cytoplasm]
   Genes: pucJ and pucK

1030. D-O-Phosphoserine transport in/out via proton symport
   C00080 [extracellular] + C02532 [extracellular] <-> C00080 [cytoplasm] + C02532 [cytoplasm]

1031. D-O-Phosphoserine phosphohydrolase
   C00001 + C02532 -> C00009 + C00080 + C00740  (cytoplasm)
   Genes: rsbX

1032. D-serine ammonia-lyase
   C00740 -> C00014 + C00022  (cytoplasm)
   Genes: dsdA

1033. (2S,3R)-3-Hydroxybutane-1,2,3-tricarboxylate pyruvate-lyase
   C04593 <-> C00022 + C00042  (cytoplasm)
   Genes: mmgF

1034. L-Serine:pyruvate aminotransferase
   C00022 + C00065 <-> C00041 + C00168  (cytoplasm)
   Genes: pucG

1035. UDP-N-acetylmuramate:L-alanine ligase (ADP-forming)
   C00002 + C00041 + C01050 -> C00009 + C00080 + C00008 + C01212  (cytoplasm)
   Genes: murC